KBase model GCF_000270305.1: Oxidative Phosphorylation
Organism: Clostridium sp. SY8519
9 reactions and 8 genes.
The model file names no subsystems; reactions are grouped by the subsystem or pathway that their identifiers have in BiGG, VMH, KEGG or MetaCyc, so a group may be only a fragment of its pathway.

reaction | equation | compartment | EC | gene rule | PMID
rxn10126_c0: succinate dehyrdogenase | FADH2 + Ubiquinone-8 → FAD + H+ + Ubiquinol-8 | cytosol | - | CXIVA_RS08300 and CXIVA_RS00420 and CXIVA_RS00700 | -
rxn08976_c0: quinone reductase | NADH + H+ + 2-Demethylmenaquinone 8 → NAD + 2-Demethylmenaquinol 8 | cytosol | 1.6.5.2, 1.6.5.3 | CXIVA_RS09635 | -
rxn08792_c0: lactate oxidation | L-Lactate + Ubiquinone-8 → Pyruvate + Ubiquinol-8 | cytosol | 1.1.2.3 | CXIVA_RS09835 | -
rxn10128_c0: Trimethylamine N-oxide reductase (demethylmenaquinol 8) | H+ [cytosol] + (CH3)3NO [cytosol] + 2-Demethylmenaquinol 8 [extracellular space] ⇌ H2O [cytosol] + (CH3)3N [cytosol] + 2-Demethylmenaquinone 8 [extracellular space] | several | - | CXIVA_RS02880 | -
rxn10127_c0: Trimethylamine N-oxide reductase (menaquinol 8) | H+ [cytosol] + (CH3)3NO [cytosol] + Menaquinol 8 [extracellular space] ⇌ H2O [cytosol] + (CH3)3N [cytosol] + Menaquinone 8 [extracellular space] | several | - | CXIVA_RS02880 | -
rxn10120_c0: Nitrate reductase (Ubiquinol-8) | 2 H+ [cytosol] + Nitrate [cytosol] + Ubiquinol-8 [cytosol] → H2O [cytosol] + 2 H+ [extracellular space] + Nitrite [cytosol] + Ubiquinone-8 [cytosol] | several | 1.7.99.4 | CXIVA_RS12045 or CXIVA_RS02230 | -
rxn10121_c0: Nitrate reductase (Menaquinol-8) | 2 H+ [cytosol] + Nitrate [cytosol] + Menaquinol 8 [cytosol] ⇌ H2O [cytosol] + 2 H+ [extracellular space] + Nitrite [cytosol] + Menaquinone 8 [cytosol] | several | - | CXIVA_RS12045 | -
rxn08971_c0: NADH dehydrogenase (menaquinone-8 & 0 protons) | NADH + H+ + Menaquinone 8 → NAD + Menaquinol 8 | cytosol | 1.6.5.3 | CXIVA_RS09635 | -
rxn08793_c0: L-Lactate dehydrogenase (menaquinone) | L-Lactate + Menaquinone 8 → Pyruvate + Menaquinol 8 | cytosol | 1.1.2.3 | CXIVA_RS09835 | -